One subsystem of Lactobacillus rhamnosus strain LR5 (Tjmoutinho/Lactobacillus), a genome-scale metabolic model of Lacticaseibacillus rhamnosus: 111 reactions and 119 genes.
The model file names no subsystems; reactions are grouped by the subsystem or pathway that their identifiers have in BiGG, VMH, KEGG or MetaCyc, so a group may be only a fragment of its pathway.

reaction | equation | compartment | EC | gene rule | PMID
hydrogenase (ubiquinone-8: 2 protons) | 2 H+ [cytosol] + H2 [cytosol] + Ubiquinone-8 [cytosol] => 2 H+ [extracellular] + Ubiquinol-8 [cytosol] | several | 1.18.99.1 | 47715_._310_._peg_._14 or 47715_._310_._peg_._15 or 47715_._310_._peg_._2133 | -
L-methionine R-oxide transport via ABC system | H2O [cytosol] + ATP [cytosol] + L-methionine R-oxide [extracellular] => ADP [cytosol] + Phosphate [cytosol] + H+ [cytosol] + L-methionine R-oxide [cytosol] | several | - | (47715_._310_._peg_._1154 or 47715_._310_._peg_._1157 or 47715_._310_._peg_._2932 or 47715_._310_._peg_._461) and 47715_._310_._peg_._1159 | -
Lead (Pb+2) ABC transporter | H2O [cytosol] + ATP [cytosol] + Pb [cytosol] => ADP [cytosol] + Phosphate [cytosol] + H+ [cytosol] + Pb [extracellular] | several | - | 47715_._310_._peg_._125 or 47715_._310_._peg_._1723 or 47715_._310_._peg_._72 | -
glycine transport in/out via proton symport | Glycine [extracellular] + H+ [extracellular] <=> Glycine [cytosol] + H+ [cytosol] | several | 2.A.3.1.- | 47715_._310_._peg_._982 | -
oligopeptide-transporting ATPase | H2O [cytosol] + ATP [cytosol] + L-alanylglycine [extracellular] => ADP [cytosol] + Phosphate [cytosol] + H+ [cytosol] + L-alanylglycine [cytosol] | several | 3.6.3.23, 3.A.1.5.- | (47715_._310_._peg_._1570 or 47715_._310_._peg_._1861 or 47715_._310_._peg_._1987) or (47715_._310_._peg_._1568 or 47715_._310_._peg_._1864 or 47715_._310_._peg_._1989) or (47715_._310_._peg_._1571 or 47715_._310_._peg_._1862 or 47715_._310_._peg_._1988) or (47715_._310_._peg_._1185 or 47715_._310_._peg_._1567 or 47715_._310_._peg_._187 or 47715_._310_._peg_._1991 or 47715_._310_._peg_._2825 or 47715_._310_._peg_._327) | -
Dipeptide transport via ABC system (ala-thr) | H2O [cytosol] + ATP [cytosol] + ala-L-Thr-L [extracellular] => ADP [cytosol] + Phosphate [cytosol] + H+ [cytosol] + ala-L-Thr-L [cytosol] | several | 3.A.1.5.- | (47715_._310_._peg_._1570 or 47715_._310_._peg_._1861 or 47715_._310_._peg_._1987) or (47715_._310_._peg_._1568 or 47715_._310_._peg_._1864 or 47715_._310_._peg_._1989) or (47715_._310_._peg_._1571 or 47715_._310_._peg_._1862 or 47715_._310_._peg_._1988) or (47715_._310_._peg_._1185 or 47715_._310_._peg_._1567 or 47715_._310_._peg_._187 or 47715_._310_._peg_._1991 or 47715_._310_._peg_._2825 or 47715_._310_._peg_._327) | -
Dipeptide transport via ABC system (ala-glu) | H2O [cytosol] + ATP [cytosol] + ala-L-glu-L [extracellular] => ADP [cytosol] + Phosphate [cytosol] + H+ [cytosol] + ala-L-glu-L [cytosol] | several | 3.A.1.5.- | (47715_._310_._peg_._1570 or 47715_._310_._peg_._1861 or 47715_._310_._peg_._1987) or (47715_._310_._peg_._1568 or 47715_._310_._peg_._1864 or 47715_._310_._peg_._1989) or (47715_._310_._peg_._1571 or 47715_._310_._peg_._1862 or 47715_._310_._peg_._1988) or (47715_._310_._peg_._1185 or 47715_._310_._peg_._1567 or 47715_._310_._peg_._187 or 47715_._310_._peg_._1991 or 47715_._310_._peg_._2825 or 47715_._310_._peg_._327) | -
salicin transport via PEP:Pyr PTS | Phosphoenolpyruvate [cytosol] + Salicin [extracellular] <=> Pyruvate [cytosol] + Salicin-6P [cytosol] | several | - | (47715_._310_._peg_._1070 or 47715_._310_._peg_._2118 or 47715_._310_._peg_._2908) and (47715_._310_._peg_._1070 or 47715_._310_._peg_._2118 or 47715_._310_._peg_._2908) and (47715_._310_._peg_._1070 or 47715_._310_._peg_._2118 or 47715_._310_._peg_._2908) and 47715_._310_._peg_._1740 | -
D-glucosamine transport via PEP:Pyr PTS | Phosphoenolpyruvate [cytosol] + GLUM [extracellular] <=> Pyruvate [cytosol] + D-Glucosamine phosphate [cytosol] | several | - | 47715_._310_._peg_._1740 | -
D-fructose transport via PEP:Pyr PTS | Phosphoenolpyruvate [cytosol] + D-Fructose [extracellular] <=> Pyruvate [cytosol] + D-fructose-1-phosphate [cytosol] | several | - | 47715_._310_._peg_._1317 and 47715_._310_._peg_._1317 and 47715_._310_._peg_._1317 and 47715_._310_._peg_._1740 | -
mannitol transport via PEP:Pyr PTS | Phosphoenolpyruvate [cytosol] + D-Mannitol [extracellular] <=> Pyruvate [cytosol] + D-mannitol-1-phosphate [cytosol] | several | - | 47715_._310_._peg_._1740 and 47715_._310_._peg_._2914 and 47715_._310_._peg_._2916 and 47715_._310_._peg_._2916 | -
maltose transport via PEP:Pyr PTS | Phosphoenolpyruvate [cytosol] + Maltose [extracellular] <=> Pyruvate [cytosol] + maltose-6-phosphate [cytosol] | several | - | 47715_._310_._peg_._1740 and 47715_._310_._peg_._2719 and 47715_._310_._peg_._2719 | -
sucrose transport via PEP:Pyr PTS | Phosphoenolpyruvate [cytosol] + Sucrose [extracellular] <=> Pyruvate [cytosol] + 6-Phosphosucrose [cytosol] | several | - | 47715_._310_._peg_._1740 and 47715_._310_._peg_._2029 and 47715_._310_._peg_._2029 | -
Galactitol transport via PEP:Pyr PTS | Phosphoenolpyruvate [cytosol] + Dulcose [extracellular] <=> Pyruvate [cytosol] + Galactitol 1-phosphate [cytosol] | several | - | (47715_._310_._peg_._2667 or 47715_._310_._peg_._2778) and 47715_._310_._peg_._1740 and 47715_._310_._peg_._2666 and 47715_._310_._peg_._383 | -
N-Acetyl-D-glucosamine transport via PEP:Pyr PTS | Phosphoenolpyruvate [cytosol] + N-Acetyl-D-glucosamine [extracellular] <=> Pyruvate [cytosol] + N-Acetyl-D-glucosamine 6-phosphate [cytosol] | several | - | 47715_._310_._peg_._1740 | -
arbutin transport via PEP:Pyr PTS | Phosphoenolpyruvate [cytosol] + Ursin [extracellular] <=> Pyruvate [cytosol] + Arbutin-6P [cytosol] | several | - | (47715_._310_._peg_._1070 or 47715_._310_._peg_._2118 or 47715_._310_._peg_._2908) and (47715_._310_._peg_._1070 or 47715_._310_._peg_._2118 or 47715_._310_._peg_._2908) and (47715_._310_._peg_._1070 or 47715_._310_._peg_._2118 or 47715_._310_._peg_._2908) and 47715_._310_._peg_._1740 | -
Lactose transport via PEP:Pyr PTS | Phosphoenolpyruvate [cytosol] + LACT [extracellular] <=> Pyruvate [cytosol] + Lactose-6-phosphate [cytosol] | several | - | (47715_._310_._peg_._297 or 47715_._310_._peg_._593) or (47715_._310_._peg_._299 or 47715_._310_._peg_._595) or (47715_._310_._peg_._297 or 47715_._310_._peg_._593) | -
D-sorbitol transport via PEP:Pyr PTS | Phosphoenolpyruvate [cytosol] + Sorbitol [extracellular] <=> Pyruvate [cytosol] + Sorbitol 6-phosphate [cytosol] | several | - | 47715_._310_._peg_._1740 and 47715_._310_._peg_._2739 and 47715_._310_._peg_._2741 | -
D-mannose transport via PEP:Pyr PTS | Phosphoenolpyruvate [cytosol] + D-Mannose [extracellular] <=> Pyruvate [cytosol] + D-mannose-6-phosphate [cytosol] | several | - | 47715_._310_._peg_._2860 or ((47715_._310_._peg_._2771 or 47715_._310_._peg_._2862 or 47715_._310_._peg_._2863) and (47715_._310_._peg_._2771 or 47715_._310_._peg_._2862 or 47715_._310_._peg_._2863) and 47715_._310_._peg_._1740 and 47715_._310_._peg_._2861) | -
D-glucose transport via PEP:Pyr PTS | D-Glucose [extracellular] + Phosphoenolpyruvate [cytosol] <=> Pyruvate [cytosol] + D-glucose-6-phosphate [cytosol] | several | - | 47715_._310_._peg_._1740 or (47715_._310_._peg_._2719 and 47715_._310_._peg_._2719) | -
trehalose transport via PEP:Pyr PTS | Phosphoenolpyruvate [cytosol] + TRHL [extracellular] <=> Pyruvate [cytosol] + Trehalose 6-phosphate [cytosol] | several | - | 47715_._310_._peg_._1740 and 47715_._310_._peg_._554 and 47715_._310_._peg_._554 | -
cellobiose transport via PEP:Pyr PTS | Phosphoenolpyruvate [cytosol] + CELB [extracellular] <=> Pyruvate [cytosol] + cellobiose 6-phoshate [cytosol] | several | - | ((47715_._310_._peg_._149 or 47715_._310_._peg_._1998 or 47715_._310_._peg_._2670 or 47715_._310_._peg_._2850 or 47715_._310_._peg_._502) and (47715_._310_._peg_._151 or 47715_._310_._peg_._2002 or 47715_._310_._peg_._2676 or 47715_._310_._peg_._2847 or 47715_._310_._peg_._406 or 47715_._310_._peg_._503)) or (47715_._310_._peg_._148 or 47715_._310_._peg_._2176 or 47715_._310_._peg_._2671 or 47715_._310_._peg_._2849 or 47715_._310_._peg_._404 or 47715_._310_._peg_._504) | -
Cadmium-translocating P-type ATPase | H2O [cytosol] + ATP [cytosol] + Cd2+ [cytosol] => ADP [cytosol] + Phosphate [cytosol] + H+ [cytosol] + Cd2+ [extracellular] | several | 3.6.3.3, 3.6.3.46, 3.A.3.-.- | 47715_._310_._peg_._125 or 47715_._310_._peg_._1723 or 47715_._310_._peg_._72 | -
ATP phosphohydrolase (glycerol-3-phosphate-importing) | H2O [cytosol] + ATP [cytosol] + Glycerol-3-phosphate [extracellular] => ADP [cytosol] + Phosphate [cytosol] + H+ [cytosol] + Glycerol-3-phosphate [cytosol] | several | 3.6.3.20, 7.6.2.j | 47715_._310_._peg_._2794 or 47715_._310_._peg_._2792 or 47715_._310_._peg_._2793 | -
H2Ot5 | H2O [cytosol] => H2O [extracellular] | several | - | - | -
oligopeptide-transporting ATPase | H2O [cytosol] + ATP [cytosol] + Cys-Gly [extracellular] => ADP [cytosol] + Phosphate [cytosol] + H+ [cytosol] + Cys-Gly [cytosol] | several | 3.6.3.23, 3.A.1.5.- | (47715_._310_._peg_._1570 or 47715_._310_._peg_._1861 or 47715_._310_._peg_._1987) or (47715_._310_._peg_._1568 or 47715_._310_._peg_._1864 or 47715_._310_._peg_._1989) or (47715_._310_._peg_._1571 or 47715_._310_._peg_._1862 or 47715_._310_._peg_._1988) or (47715_._310_._peg_._1185 or 47715_._310_._peg_._1567 or 47715_._310_._peg_._187 or 47715_._310_._peg_._1991 or 47715_._310_._peg_._2825 or 47715_._310_._peg_._327) | -
D-gluconate transport via proton symport, reversible | H+ [extracellular] + GLCN [extracellular] <=> H+ [cytosol] + GLCN [cytosol] | several | - | 47715_._310_._peg_._260 | -
Ammonia transport via diffusion | NH3 [extracellular] <=> NH3 [cytosol] | several | - | 47715_._310_._peg_._579 | -
hexanesulfonate transport via ABC system | H2O [cytosol] + ATP [cytosol] + hexanesulfonate [extracellular] => ADP [cytosol] + Phosphate [cytosol] + H+ [cytosol] + hexanesulfonate [cytosol] | several | - | 47715_._310_._peg_._2370 | -
iron (II) transport via ABC system | H2O [cytosol] + ATP [cytosol] + Fe2+ [extracellular] => ADP [cytosol] + Phosphate [cytosol] + H+ [cytosol] + Fe2+ [cytosol] | several | - | 47715_._310_._peg_._1797 | -
oligopeptide-transporting ATPase | H2O [cytosol] + ATP [cytosol] + Gly-Met [extracellular] => ADP [cytosol] + Phosphate [cytosol] + H+ [cytosol] + Gly-Met [cytosol] | several | 3.6.3.23, 3.A.1.5.- | (47715_._310_._peg_._1570 or 47715_._310_._peg_._1861 or 47715_._310_._peg_._1987) or (47715_._310_._peg_._1568 or 47715_._310_._peg_._1864 or 47715_._310_._peg_._1989) or (47715_._310_._peg_._1571 or 47715_._310_._peg_._1862 or 47715_._310_._peg_._1988) or (47715_._310_._peg_._1185 or 47715_._310_._peg_._1567 or 47715_._310_._peg_._187 or 47715_._310_._peg_._1991 or 47715_._310_._peg_._2825 or 47715_._310_._peg_._327) | -
phosphate-transporting ATPase | H2O [cytosol] + ATP [cytosol] + Phosphate [extracellular] <=> ADP [cytosol] + 2 Phosphate [cytosol] + H+ [cytosol] | several | 3.6.3.27, 3.A.1.7.-, 7.3.2.1 | (47715_._310_._peg_._1255 or 47715_._310_._peg_._893) and (47715_._310_._peg_._896 or 47715_._310_._peg_._897) and 47715_._310_._peg_._894 and 47715_._310_._peg_._895 | -
nonpolar-amino-acid-transporting ATPase | H2O [cytosol] + ATP [cytosol] + L-Methionine [extracellular] => ADP [cytosol] + Phosphate [cytosol] + L-Methionine [cytosol] + H+ [cytosol] | several | 3.6.3.22 | (47715_._310_._peg_._1154 or 47715_._310_._peg_._1157 or 47715_._310_._peg_._2932 or 47715_._310_._peg_._461) and 47715_._310_._peg_._1159 | -
cytochrome oxidase bo3 (ubiquinol-8: 2.5 protons) | 0.5 O2 [cytosol] + 2.5 H+ [cytosol] + Ubiquinol-8 [cytosol] => H2O [cytosol] + 2.5 H+ [extracellular] + Ubiquinone-8 [cytosol] | several | - | (47715_._310_._peg_._14 or 47715_._310_._peg_._15 or 47715_._310_._peg_._2132) and (47715_._310_._peg_._14 or 47715_._310_._peg_._15 or 47715_._310_._peg_._2133) | -
Choline ABC transport | H2O [cytosol] + ATP [cytosol] + Choline sulfate [extracellular] => ADP [cytosol] + Phosphate [cytosol] + H+ [cytosol] + Choline sulfate [cytosol] | several | - | 47715_._310_._peg_._71 | -
zinc transport via ABC system | H2O [cytosol] + ATP [cytosol] + Zn2+ [extracellular] => ADP [cytosol] + Phosphate [cytosol] + Zn2+ [cytosol] + H+ [cytosol] | several | 3.A.1.15.-, 7.2.2.s | 47715_._310_._peg_._262 | -
choline transport via ABC system | H2O [cytosol] + ATP [cytosol] + Choline [extracellular] => ADP [cytosol] + Phosphate [cytosol] + H+ [cytosol] + Choline [cytosol] | several | - | 47715_._310_._peg_._71 | -
oligopeptide-transporting ATPase | H2O [cytosol] + ATP [cytosol] + ala-L-asp-L [extracellular] => ADP [cytosol] + Phosphate [cytosol] + H+ [cytosol] + ala-L-asp-L [cytosol] | several | 3.6.3.23, 3.A.1.5.- | (47715_._310_._peg_._1570 or 47715_._310_._peg_._1861 or 47715_._310_._peg_._1987) or (47715_._310_._peg_._1568 or 47715_._310_._peg_._1864 or 47715_._310_._peg_._1989) or (47715_._310_._peg_._1571 or 47715_._310_._peg_._1862 or 47715_._310_._peg_._1988) or (47715_._310_._peg_._1185 or 47715_._310_._peg_._1567 or 47715_._310_._peg_._187 or 47715_._310_._peg_._1991 or 47715_._310_._peg_._2825 or 47715_._310_._peg_._327) | -
melibiose transport in via symport | H+ [extracellular] + Melibiose [extracellular] <=> H+ [cytosol] + Melibiose [cytosol] | several | - | 47715_._310_._peg_._1791 | -
ethanesulfonate transport via ABC system | H2O [cytosol] + ATP [cytosol] + ethanesulfonate [extracellular] => ADP [cytosol] + Phosphate [cytosol] + H+ [cytosol] + ethanesulfonate [cytosol] | several | - | 47715_._310_._peg_._2370 | -
ATP phosphohydrolase (taurine-importing) | H2O [cytosol] + ATP [cytosol] + Taurine [extracellular] => ADP [cytosol] + Phosphate [cytosol] + H+ [cytosol] + Taurine [cytosol] | several | 3.6.3.36, 3.A.1.17.- | 47715_._310_._peg_._2370 | -
Gly-Phe ABC transporters | H2O [cytosol] + ATP [cytosol] + Gly-Phe [extracellular] => ADP [cytosol] + Phosphate [cytosol] + H+ [cytosol] + Gly-Phe [cytosol] | several | 3.A.1.5.- | (47715_._310_._peg_._1570 or 47715_._310_._peg_._1861 or 47715_._310_._peg_._1987) or (47715_._310_._peg_._1568 or 47715_._310_._peg_._1864 or 47715_._310_._peg_._1989) or (47715_._310_._peg_._1571 or 47715_._310_._peg_._1862 or 47715_._310_._peg_._1988) or (47715_._310_._peg_._1185 or 47715_._310_._peg_._1567 or 47715_._310_._peg_._187 or 47715_._310_._peg_._1991 or 47715_._310_._peg_._2825 or 47715_._310_._peg_._327) | -
D-serine transport via proton symport | H+ [extracellular] + D-Serine [extracellular] <=> H+ [cytosol] + D-Serine [cytosol] | several | 2.A.3.1.- | 47715_._310_._peg_._982 | -
SERt2 | L-Serine [extracellular] + H+ [extracellular] <=> L-Serine [cytosol] + H+ [cytosol] | several | 2.A.42.-.- | 47715_._310_._peg_._982 | -
D-xylose transport in via proton symport | H+ [extracellular] + Xylose [extracellular] <=> H+ [cytosol] + Xylose [cytosol] | several | - | 47715_._310_._peg_._2523 or 47715_._310_._peg_._517 | -
D-methionine transport via ABC system | H2O [cytosol] + ATP [cytosol] + D-Methionine [extracellular] => ADP [cytosol] + Phosphate [cytosol] + H+ [cytosol] + D-Methionine [cytosol] | several | 7.4.2.j | (47715_._310_._peg_._1154 or 47715_._310_._peg_._1157 or 47715_._310_._peg_._2932 or 47715_._310_._peg_._461) and 47715_._310_._peg_._1159 | -
Butyro-betaine ABC transport | H2O [cytosol] + ATP [cytosol] + Butyro-betaine [extracellular] => ADP [cytosol] + Phosphate [cytosol] + H+ [cytosol] + Butyro-betaine [cytosol] | several | - | (47715_._310_._peg_._2079 or 47715_._310_._peg_._2613) and (47715_._310_._peg_._2080 or 47715_._310_._peg_._2613) and (47715_._310_._peg_._2081 or 47715_._310_._peg_._2612) | -
Gly-Cys ABC transporters | H2O [cytosol] + ATP [cytosol] + Gly-Cys [extracellular] => ADP [cytosol] + Phosphate [cytosol] + H+ [cytosol] + Gly-Cys [cytosol] | several | 3.A.1.5.- | (47715_._310_._peg_._1570 or 47715_._310_._peg_._1861 or 47715_._310_._peg_._1987) or (47715_._310_._peg_._1568 or 47715_._310_._peg_._1864 or 47715_._310_._peg_._1989) or (47715_._310_._peg_._1571 or 47715_._310_._peg_._1862 or 47715_._310_._peg_._1988) or (47715_._310_._peg_._1185 or 47715_._310_._peg_._1567 or 47715_._310_._peg_._187 or 47715_._310_._peg_._1991 or 47715_._310_._peg_._2825 or 47715_._310_._peg_._327) | -
Xanthine ion-coupled transport | H+ [extracellular] + XAN [extracellular] <=> H+ [cytosol] + XAN [cytosol] | several | 2.A.40.-.- | 47715_._310_._peg_._1086 | -
oligopeptide-transporting ATPase | H2O [cytosol] + ATP [cytosol] + Gly-Gln [extracellular] => ADP [cytosol] + Phosphate [cytosol] + H+ [cytosol] + Gly-Gln [cytosol] | several | 3.6.3.23, 3.A.1.5.- | (47715_._310_._peg_._1570 or 47715_._310_._peg_._1861 or 47715_._310_._peg_._1987) or (47715_._310_._peg_._1568 or 47715_._310_._peg_._1864 or 47715_._310_._peg_._1989) or (47715_._310_._peg_._1571 or 47715_._310_._peg_._1862 or 47715_._310_._peg_._1988) or (47715_._310_._peg_._1185 or 47715_._310_._peg_._1567 or 47715_._310_._peg_._187 or 47715_._310_._peg_._1991 or 47715_._310_._peg_._2825 or 47715_._310_._peg_._327) | -
riboflavin transport in via proton symport | H+ [extracellular] + Riboflavin [extracellular] <=> H+ [cytosol] + Riboflavin [cytosol] | several | - | 47715_._310_._peg_._1341 | -
ATP phosphohydrolase (disaccharide-importing) | H2O [cytosol] + ATP [cytosol] + Amylotriose [extracellular] => ADP [cytosol] + Phosphate [cytosol] + H+ [cytosol] + Amylotriose [cytosol] | several | 3.6.3.18 | 47715_._310_._peg_._941 | -
D-alanine transport via proton symport | H+ [extracellular] + D-Alanine [extracellular] <=> H+ [cytosol] + D-Alanine [cytosol] | several | 2.A.3.1.- | 47715_._310_._peg_._982 or 47715_._310_._peg_._982 | -
monosaccharide-transporting ATPase | H2O [cytosol] + ATP [cytosol] + Thyminose [extracellular] => ADP [cytosol] + Phosphate [cytosol] + H+ [cytosol] + Thyminose [cytosol] | several | 3.6.3.17 | 47715_._310_._peg_._347 and 47715_._310_._peg_._348 and 47715_._310_._peg_._349 | -
Maltose-ABC transport | H2O [cytosol] + ATP [cytosol] + Maltose [extracellular] => ADP [cytosol] + Phosphate [cytosol] + H+ [cytosol] + Maltose [cytosol] | several | 3.6.3.18, 3.6.3.19, 3.A.1.1.- | 47715_._310_._peg_._941 | -
Isethionate transport via ABC system | H2O [cytosol] + ATP [cytosol] + Isethionate [extracellular] => ADP [cytosol] + Phosphate [cytosol] + H+ [cytosol] + Isethionate [cytosol] | several | - | 47715_._310_._peg_._2370 | -
butanesulfonate transport via ABC system | H2O [cytosol] + ATP [cytosol] + butanesulfonate [extracellular] => ADP [cytosol] + Phosphate [cytosol] + H+ [cytosol] + butanesulfonate [cytosol] | several | - | 47715_._310_._peg_._2370 | -
L-lysine reversible transport via proton symport | L-Lysine [extracellular] + H+ [extracellular] <=> L-Lysine [cytosol] + H+ [cytosol] | several | - | 47715_._310_._peg_._1809 or 47715_._310_._peg_._436 | -
Glycine betaine transport via ABC system | H2O [cytosol] + ATP [cytosol] + BET [extracellular] => ADP [cytosol] + Phosphate [cytosol] + H+ [cytosol] + BET [cytosol] | several | 3.A.1.12.- | ((47715_._310_._peg_._2079 or 47715_._310_._peg_._2613) and (47715_._310_._peg_._2080 or 47715_._310_._peg_._2613) and (47715_._310_._peg_._2081 or 47715_._310_._peg_._2612)) or (47715_._310_._peg_._2081 or 47715_._310_._peg_._2612) | -
Gly-Try ABC transporters | H2O [cytosol] + ATP [cytosol] + Gly-Tyr [extracellular] => ADP [cytosol] + Phosphate [cytosol] + H+ [cytosol] + Gly-Tyr [cytosol] | several | 3.A.1.5.- | (47715_._310_._peg_._1570 or 47715_._310_._peg_._1861 or 47715_._310_._peg_._1987) or (47715_._310_._peg_._1568 or 47715_._310_._peg_._1864 or 47715_._310_._peg_._1989) or (47715_._310_._peg_._1571 or 47715_._310_._peg_._1862 or 47715_._310_._peg_._1988) or (47715_._310_._peg_._1185 or 47715_._310_._peg_._1567 or 47715_._310_._peg_._187 or 47715_._310_._peg_._1991 or 47715_._310_._peg_._2825 or 47715_._310_._peg_._327) | -
ATP phosphohydrolase (ferric-ion-transporting) | H2O [cytosol] + ATP [cytosol] + fe3 [extracellular] => ADP [cytosol] + Phosphate [cytosol] + H+ [cytosol] + fe3 [cytosol] | several | 3.6.3.30, 7.2.2.e | - | -
Proton sodium antiport | H+ [cytosol] + Na+ [extracellular] <=> H+ [extracellular] + Na+ [cytosol] | several | - | 47715_._310_._peg_._682 or 47715_._310_._peg_._569 or 47715_._310_._peg_._569 | -
manganese transport in via proton symport | Mn2+ [extracellular] + H+ [extracellular] => Mn2+ [cytosol] + H+ [cytosol] | several | 2.A.55.-.- | 47715_._310_._peg_._1903 or 47715_._310_._peg_._2341 | -
cobalt transport in/out via permease (no H+) | Co2+ [cytosol] <=> Co2+ [extracellular] | several | - | 47715_._310_._peg_._2514 or 47715_._310_._peg_._666 or 47715_._310_._peg_._865 | -
arsenobetaine transport in via ABC system | H2O [cytosol] + ATP [cytosol] + ARSENOBETAINE [extracellular] => ADP [cytosol] + Phosphate [cytosol] + H+ [cytosol] + ARSENOBETAINE [cytosol] | several | - | (47715_._310_._peg_._2079 or 47715_._310_._peg_._2613) and (47715_._310_._peg_._2080 or 47715_._310_._peg_._2613) and (47715_._310_._peg_._2081 or 47715_._310_._peg_._2612) | -
L-methionine S-oxide transport via ABC system | H2O [cytosol] + ATP [cytosol] + L-Methionine S-oxide [extracellular] => ADP [cytosol] + Phosphate [cytosol] + H+ [cytosol] + L-Methionine S-oxide [cytosol] | several | - | (47715_._310_._peg_._1154 or 47715_._310_._peg_._1157 or 47715_._310_._peg_._2932 or 47715_._310_._peg_._461) and 47715_._310_._peg_._1159 | -
Mercury (Hg+2) ABC transporter | H2O [cytosol] + ATP [cytosol] + Hg2+ [cytosol] => ADP [cytosol] + Phosphate [cytosol] + H+ [cytosol] + Hg2+ [extracellular] | several | - | 47715_._310_._peg_._125 or 47715_._310_._peg_._1723 or 47715_._310_._peg_._72 | -
oligopeptide-transporting ATPase | H2O [cytosol] + ATP [cytosol] + Ala-Leu [extracellular] => ADP [cytosol] + Phosphate [cytosol] + H+ [cytosol] + Ala-Leu [cytosol] | several | 3.6.3.23, 3.A.1.5.- | (47715_._310_._peg_._1570 or 47715_._310_._peg_._1861 or 47715_._310_._peg_._1987) or (47715_._310_._peg_._1568 or 47715_._310_._peg_._1864 or 47715_._310_._peg_._1989) or (47715_._310_._peg_._1571 or 47715_._310_._peg_._1862 or 47715_._310_._peg_._1988) or (47715_._310_._peg_._1185 or 47715_._310_._peg_._1567 or 47715_._310_._peg_._187 or 47715_._310_._peg_._1991 or 47715_._310_._peg_._2825 or 47715_._310_._peg_._327) | -
cysteate transport via ABC system | H2O [cytosol] + ATP [cytosol] + L-Cysteate [extracellular] => ADP [cytosol] + Phosphate [cytosol] + H+ [cytosol] + L-Cysteate [cytosol] | several | - | 47715_._310_._peg_._2370 | -
oligopeptide-transporting ATPase | H2O [cytosol] + ATP [cytosol] + gly-asp-L [extracellular] => ADP [cytosol] + Phosphate [cytosol] + H+ [cytosol] + gly-asp-L [cytosol] | several | 3.6.3.23 | (47715_._310_._peg_._1570 or 47715_._310_._peg_._1861 or 47715_._310_._peg_._1987) or (47715_._310_._peg_._1568 or 47715_._310_._peg_._1864 or 47715_._310_._peg_._1989) or (47715_._310_._peg_._1571 or 47715_._310_._peg_._1862 or 47715_._310_._peg_._1988) or (47715_._310_._peg_._1185 or 47715_._310_._peg_._1567 or 47715_._310_._peg_._187 or 47715_._310_._peg_._1991 or 47715_._310_._peg_._2825 or 47715_._310_._peg_._327) | -
MOPS transport via ABC system | H2O [cytosol] + ATP [cytosol] + MOPS [extracellular] => ADP [cytosol] + Phosphate [cytosol] + H+ [cytosol] + MOPS [cytosol] | several | - | 47715_._310_._peg_._2370 | -
cytochrome oxidase bd (menaquinol-8: 2 protons) | 0.5 O2 [cytosol] + 2 H+ [cytosol] + Menaquinol 8 [cytosol] => H2O [cytosol] + 2 H+ [extracellular] + Menaquinone 8 [cytosol] | several | - | (47715_._310_._peg_._14 or 47715_._310_._peg_._15 or 47715_._310_._peg_._2133) or (47715_._310_._peg_._14 or 47715_._310_._peg_._15 or 47715_._310_._peg_._2132) | -
Crotono-betaine ABC transport | H2O [cytosol] + ATP [cytosol] + crotonobetaine [extracellular] => ADP [cytosol] + Phosphate [cytosol] + H+ [cytosol] + crotonobetaine [cytosol] | several | - | (47715_._310_._peg_._2079 or 47715_._310_._peg_._2613) and (47715_._310_._peg_._2080 or 47715_._310_._peg_._2613) and (47715_._310_._peg_._2081 or 47715_._310_._peg_._2612) | -
sulfoacetate transport via ABC system | H2O [cytosol] + ATP [cytosol] + Sulfoacetate [extracellular] => ADP [cytosol] + Phosphate [cytosol] + H+ [cytosol] + Sulfoacetate [cytosol] | several | - | 47715_._310_._peg_._2370 | -
Dipeptide transport via ABC system (gly-pro-L) | H2O [cytosol] + ATP [cytosol] + gly-pro-L [extracellular] => ADP [cytosol] + Phosphate [cytosol] + H+ [cytosol] + gly-pro-L [cytosol] | several | 3.A.1.5.- | (47715_._310_._peg_._1570 or 47715_._310_._peg_._1861 or 47715_._310_._peg_._1987) or (47715_._310_._peg_._1568 or 47715_._310_._peg_._1864 or 47715_._310_._peg_._1989) or (47715_._310_._peg_._1571 or 47715_._310_._peg_._1862 or 47715_._310_._peg_._1988) or (47715_._310_._peg_._1185 or 47715_._310_._peg_._1567 or 47715_._310_._peg_._187 or 47715_._310_._peg_._1991 or 47715_._310_._peg_._2825 or 47715_._310_._peg_._327) | -
maltohexaose transport via ABC system | H2O [cytosol] + ATP [cytosol] + Maltohexaose [extracellular] => ADP [cytosol] + Phosphate [cytosol] + H+ [cytosol] + Maltohexaose [cytosol] | several | - | 47715_._310_._peg_._941 | -
Gly-Leu ABC transporters | H2O [cytosol] + ATP [cytosol] + Gly-Leu [extracellular] => ADP [cytosol] + Phosphate [cytosol] + H+ [cytosol] + Gly-Leu [cytosol] | several | 3.A.1.5.- | (47715_._310_._peg_._1570 or 47715_._310_._peg_._1861 or 47715_._310_._peg_._1987) or (47715_._310_._peg_._1568 or 47715_._310_._peg_._1864 or 47715_._310_._peg_._1989) or (47715_._310_._peg_._1571 or 47715_._310_._peg_._1862 or 47715_._310_._peg_._1988) or (47715_._310_._peg_._1185 or 47715_._310_._peg_._1567 or 47715_._310_._peg_._187 or 47715_._310_._peg_._1991 or 47715_._310_._peg_._2825 or 47715_._310_._peg_._327) | -
ABC-type manganese permease complex | H2O [cytosol] + ATP [cytosol] + Mn2+ [extracellular] => ADP [cytosol] + Phosphate [cytosol] + Mn2+ [cytosol] + H+ [cytosol] | several | 3.6.3.35, 3.A.1.15.-, 7.2.2.c | 47715_._310_._peg_._2349 and 47715_._310_._peg_._2350 and 47715_._310_._peg_._2351 | -
O2 transport via diffusion | O2 [extracellular] <=> O2 [cytosol] | several | - | - | -
Dipeptide transport via ABC system (gly-glu) | H2O [cytosol] + ATP [cytosol] + gly-glu-L [extracellular] => ADP [cytosol] + Phosphate [cytosol] + H+ [cytosol] + gly-glu-L [cytosol] | several | - | (47715_._310_._peg_._1570 or 47715_._310_._peg_._1861 or 47715_._310_._peg_._1987) or (47715_._310_._peg_._1568 or 47715_._310_._peg_._1864 or 47715_._310_._peg_._1989) or (47715_._310_._peg_._1571 or 47715_._310_._peg_._1862 or 47715_._310_._peg_._1988) or (47715_._310_._peg_._1185 or 47715_._310_._peg_._1567 or 47715_._310_._peg_._187 or 47715_._310_._peg_._1991 or 47715_._310_._peg_._2825 or 47715_._310_._peg_._327) | -
methanesulfonate transport via ABC system | H2O [cytosol] + ATP [cytosol] + methanesulfonate [extracellular] => ADP [cytosol] + Phosphate [cytosol] + H+ [cytosol] + methanesulfonate [cytosol] | several | - | 47715_._310_._peg_._2370 | -
oligopeptide-transporting ATPase | H2O [cytosol] + ATP [cytosol] + Ala-Gln [extracellular] => ADP [cytosol] + Phosphate [cytosol] + H+ [cytosol] + Ala-Gln [cytosol] | several | 3.6.3.23, 3.A.1.5.- | (47715_._310_._peg_._1570 or 47715_._310_._peg_._1861 or 47715_._310_._peg_._1987) or (47715_._310_._peg_._1568 or 47715_._310_._peg_._1864 or 47715_._310_._peg_._1989) or (47715_._310_._peg_._1571 or 47715_._310_._peg_._1862 or 47715_._310_._peg_._1988) or (47715_._310_._peg_._1185 or 47715_._310_._peg_._1567 or 47715_._310_._peg_._187 or 47715_._310_._peg_._1991 or 47715_._310_._peg_._2825 or 47715_._310_._peg_._327) | -
Uracil permease | H+ [extracellular] + Uracil [extracellular] <=> H+ [cytosol] + Uracil [cytosol] | several | 2.A.40.-.- | 47715_._310_._peg_._1420 | -
ATP phosphohydrolase (polar-amino-acid-importing) | H2O [cytosol] + ATP [cytosol] + L-Glutamine [extracellular] => ADP [cytosol] + Phosphate [cytosol] + L-Glutamine [cytosol] + H+ [cytosol] | several | 3.6.3.21, 7.4.2.1 | 47715_._310_._peg_._1935 or 47715_._310_._peg_._2885 | -
Dipeptide transport via ABC system (met-ala) | H2O [cytosol] + ATP [cytosol] + met-L-ala-L [extracellular] => ADP [cytosol] + Phosphate [cytosol] + H+ [cytosol] + met-L-ala-L [cytosol] | several | 3.A.1.5.- | (47715_._310_._peg_._1570 or 47715_._310_._peg_._1861 or 47715_._310_._peg_._1987) or (47715_._310_._peg_._1568 or 47715_._310_._peg_._1864 or 47715_._310_._peg_._1989) or (47715_._310_._peg_._1571 or 47715_._310_._peg_._1862 or 47715_._310_._peg_._1988) or (47715_._310_._peg_._1185 or 47715_._310_._peg_._1567 or 47715_._310_._peg_._187 or 47715_._310_._peg_._1991 or 47715_._310_._peg_._2825 or 47715_._310_._peg_._327) | -
Dipeptide transport via ABC system (gly-asn) | H2O [cytosol] + ATP [cytosol] + gly-asn-L [extracellular] => ADP [cytosol] + Phosphate [cytosol] + H+ [cytosol] + gly-asn-L [cytosol] | several | 3.A.1.5.- | (47715_._310_._peg_._1570 or 47715_._310_._peg_._1861 or 47715_._310_._peg_._1987) or (47715_._310_._peg_._1568 or 47715_._310_._peg_._1864 or 47715_._310_._peg_._1989) or (47715_._310_._peg_._1571 or 47715_._310_._peg_._1862 or 47715_._310_._peg_._1988) or (47715_._310_._peg_._1185 or 47715_._310_._peg_._1567 or 47715_._310_._peg_._187 or 47715_._310_._peg_._1991 or 47715_._310_._peg_._2825 or 47715_._310_._peg_._327) | -
Potassium uptake | K+ [extracellular] <=> K+ [cytosol] | several | 1.A.1.-.- | 47715_._310_._peg_._731 | -
oligopeptide-transporting ATPase | H2O [cytosol] + ATP [cytosol] + Ala-His [extracellular] => ADP [cytosol] + Phosphate [cytosol] + H+ [cytosol] + Ala-His [cytosol] | several | 3.6.3.23, 3.A.1.5.- | (47715_._310_._peg_._1570 or 47715_._310_._peg_._1861 or 47715_._310_._peg_._1987) or (47715_._310_._peg_._1568 or 47715_._310_._peg_._1864 or 47715_._310_._peg_._1989) or (47715_._310_._peg_._1571 or 47715_._310_._peg_._1862 or 47715_._310_._peg_._1988) or (47715_._310_._peg_._1185 or 47715_._310_._peg_._1567 or 47715_._310_._peg_._187 or 47715_._310_._peg_._1991 or 47715_._310_._peg_._2825 or 47715_._310_._peg_._327) | -
thiamine transport via ABC system | H2O [cytosol] + ATP [cytosol] + Thiamin [extracellular] => ADP [cytosol] + Phosphate [cytosol] + H+ [cytosol] + Thiamin [cytosol] | several | 7.6.2.p | 47715_._310_._peg_._336 and 47715_._310_._peg_._337 | -
Myo-inositol transporter 1 | H+ [extracellular] + L-Inositol [extracellular] <=> H+ [cytosol] + L-Inositol [cytosol] | several | - | 47715_._310_._peg_._1738 or 47715_._310_._peg_._243 | -
CO2 transporter via diffusion | CO2 [extracellular] <=> CO2 [cytosol] | several | - | - | -
L-valine transport in via proton symport | H+ [extracellular] + L-Valine [extracellular] => H+ [cytosol] + L-Valine [cytosol] | several | - | - | -
chlorideion transport out via diffusion | Cl- [extracellular] => Cl- [cytosol] | several | - | - | -
Menaquinone transport | Menaquinone 7 [extracellular] => Menaquinone 7 [cytosol] | several | - | - | -
sulfate transport in via proton symport | Sulfate [extracellular] + H+ [extracellular] => Sulfate [cytosol] + H+ [cytosol] | several | 2.A.53.-.- | - | -
ARGt2 | L-Arginine [extracellular] + H+ [extracellular] => L-Arginine [cytosol] + H+ [cytosol] | several | - | - | -
Pantothenate sodium symporter | PAN [extracellular] + Na+ [extracellular] => PAN [cytosol] + Na+ [cytosol] | several | - | - | -
nonpolar-amino-acid-transporting ATPase | H2O [cytosol] + ATP [cytosol] + L-Isoleucine [extracellular] => ADP [cytosol] + Phosphate [cytosol] + H+ [cytosol] + L-Isoleucine [cytosol] | several | 3.6.3.22 | - | -
Heme transport via ABC system | H2O [cytosol] + ATP [cytosol] + Heme [extracellular] => ADP [cytosol] + Phosphate [cytosol] + Heme [cytosol] + H+ [cytosol] | several | - | - | -
L-tryptophan transport in via proton symport | L-Tryptophan [extracellular] + H+ [extracellular] => L-Tryptophan [cytosol] + H+ [cytosol] | several | 2.A.3.1.- | - | -
Octadecanoate transport via proton symport | H+ [extracellular] + ocdca [extracellular] => H+ [cytosol] + ocdca [cytosol] | several | - | - | -
folate transport via proton simport | H+ [extracellular] + Folate [extracellular] => H+ [cytosol] + Folate [cytosol] | several | - | - | -
calcium transport in/out via proton antiporter | Ca2+ [extracellular] + H+ [cytosol] => Ca2+ [cytosol] + H+ [extracellular] | several | 2.A.19.-.- | - | -
NMN permease | Nicotinamide ribonucleotide [extracellular] => Nicotinamide ribonucleotide [cytosol] | several | - | - | -
spermidine transport via ABC system | H2O [cytosol] + ATP [cytosol] + Spermidine [extracellular] => ADP [cytosol] + Phosphate [cytosol] + H+ [cytosol] + Spermidine [cytosol] | several | 3.6.3.31 | - | -
Copper transport via ABC system | H2O [cytosol] + ATP [cytosol] + Cu2+ [extracellular] => ADP [cytosol] + Phosphate [cytosol] + Cu2+ [cytosol] + H+ [cytosol] | several | - | 47715_._310_._peg_._125 or 47715_._310_._peg_._1723 or 47715_._310_._peg_._72 | -
Copper-transporting ATPase | H2O [cytosol] + ATP [cytosol] + Cu2+ [cytosol] => ADP [cytosol] + Phosphate [cytosol] + Cu2+ [extracellular] + H+ [cytosol] | several | 3.6.3.-, 3.6.3.4, 3.A.3.-.- | 47715_._310_._peg_._125 or 47715_._310_._peg_._1723 or 47715_._310_._peg_._72 | -
Mg2+-importing ATPase | H2O [cytosol] + ATP [cytosol] + Mg [extracellular] => ADP [cytosol] + Phosphate [cytosol] + H+ [cytosol] + Mg [cytosol] | several | 3.6.3.2, 7.2.2.m | - | -
magnesium transport in/out via permease (no H+) | Mg [cytosol] <=> Mg [extracellular] | several | 1.A.35.-.- | 47715_._310_._peg_._2514 or 47715_._310_._peg_._666 or 47715_._310_._peg_._865 | -
monosaccharide-transporting ATPase | H2O [cytosol] + ATP [cytosol] + D-Ribose [extracellular] => ADP [cytosol] + Phosphate [cytosol] + H+ [cytosol] + D-Ribose [cytosol] | several | 3.6.3.17 | 47715_._310_._peg_._347 and 47715_._310_._peg_._348 and 47715_._310_._peg_._349 | -
D-ribose transport out via ABC system | H2O [cytosol] + ATP [cytosol] + D-Ribose [cytosol] => ADP [cytosol] + Phosphate [cytosol] + H+ [cytosol] + D-Ribose [extracellular] | several | 3.A.1.2.- | 47715_._310_._peg_._347 and 47715_._310_._peg_._348 and 47715_._310_._peg_._349 | -

Subsystem: Transport